A KEGG organism pathway
Organism: Henningerozyma blattae (Eukaryotes > Fungi > Ascomycetes > Saccharomycetes)
The steps and any description are KEGG's general ones. This genome's genes are matched to them by orthology.

Reaction sequence 1
1) Acetyl-[acyl-carrier protein] + Malonyl-[acyl-carrier protein] => Acetoacetyl-[acp]. Acetyl-[acyl-carrier protein] + Malonyl-[acyl-carrier protein] <=> Acetoacetyl-[acp] + CO2 + Acyl-carrier protein (R04355, EC 2.3.1.179, 2.3.1.86). Catalysed by fatty acid synthase subunit alpha, fungi type: TBLA0C02010 (TBLA_0C02010); 3-oxoacyl-[acyl-carrier-protein] synthase II: TBLA0C04630 (TBLA_0C04630).
2) Acetoacetyl-[acp] => (3R)-3-Hydroxybutanoyl-[acyl-carrier protein]. (3R)-3-Hydroxybutanoyl-[acyl-carrier protein] + NADP+ <=> Acetoacetyl-[acp] + NADPH + H+ (R04533, EC 1.1.1.100, 2.3.1.86). Catalysed by 3-oxoacyl-[acyl-carrier protein] reductase: TBLA0G01850 (TBLA_0G01850); fatty acid synthase subunit alpha, fungi type: TBLA0C02010.
3) (3R)-3-Hydroxybutanoyl-[acyl-carrier protein] => But-2-enoyl-[acyl-carrier protein]. (3R)-3-Hydroxybutanoyl-[acyl-carrier protein] <=> But-2-enoyl-[acyl-carrier protein] + H2O (R04428, EC 2.3.1.86, 4.2.1.-). Catalysed by fatty acid synthase subunit beta, fungi type: TBLA0I03120 (TBLA_0I03120); 3-hydroxyacyl-thioester dehydratase, fungi type: TBLA0C03530 (TBLA_0C03530).
4) But-2-enoyl-[acyl-carrier protein] => Butyryl-[acp]. Butyryl-[acp] + NADP+ <=> But-2-enoyl-[acyl-carrier protein] + NADPH + H+ (R04430, EC 2.3.1.86, 1.3.1.-). Catalysed by fatty acid synthase subunit beta, fungi type: TBLA0I03120; mitochondrial enoyl-[acyl-carrier protein] reductase / trans-2-enoyl-CoA reductase: TBLA0G02880 (TBLA_0G02880).
5) Butyryl-[acp] + Malonyl-[acyl-carrier protein] => 3-Oxohexanoyl-[acp]. Butyryl-[acp] + Malonyl-[acyl-carrier protein] <=> 3-Oxohexanoyl-[acp] + CO2 + Acyl-carrier protein (R04952, EC 2.3.1.179, 2.3.1.86). Catalysed by fatty acid synthase subunit alpha, fungi type: TBLA0C02010; 3-oxoacyl-[acyl-carrier-protein] synthase II: TBLA0C04630.
6) 3-Oxohexanoyl-[acp] => (3R)-3-Hydroxyhexanoyl-[acyl-carrier protein]. (3R)-3-Hydroxyhexanoyl-[acyl-carrier protein] + NADP+ <=> 3-Oxohexanoyl-[acp] + NADPH + H+ (R04953, EC 1.1.1.100, 2.3.1.86). Catalysed by 3-oxoacyl-[acyl-carrier protein] reductase: TBLA0G01850; fatty acid synthase subunit alpha, fungi type: TBLA0C02010.
7) (3R)-3-Hydroxyhexanoyl-[acyl-carrier protein] => trans-Hex-2-enoyl-[acp]. (3R)-3-Hydroxyhexanoyl-[acyl-carrier protein] <=> trans-Hex-2-enoyl-[acp] + H2O (R04954, EC 2.3.1.86, 4.2.1.-). Catalysed by fatty acid synthase subunit beta, fungi type: TBLA0I03120; 3-hydroxyacyl-thioester dehydratase, fungi type: TBLA0C03530.
8) trans-Hex-2-enoyl-[acp] => Hexanoyl-[acp]. Hexanoyl-[acp] + NADP+ <=> trans-Hex-2-enoyl-[acp] + NADPH + H+ (R04956, EC 2.3.1.86, 1.3.1.-). Catalysed by fatty acid synthase subunit beta, fungi type: TBLA0I03120; mitochondrial enoyl-[acyl-carrier protein] reductase / trans-2-enoyl-CoA reductase: TBLA0G02880.
9) Hexanoyl-[acp] + Malonyl-[acyl-carrier protein] => 3-Oxooctanoyl-[acp]. Hexanoyl-[acp] + Malonyl-[acyl-carrier protein] <=> 3-Oxooctanoyl-[acp] + CO2 + Acyl-carrier protein (R04957, EC 2.3.1.179, 2.3.1.86). Catalysed by fatty acid synthase subunit alpha, fungi type: TBLA0C02010; 3-oxoacyl-[acyl-carrier-protein] synthase II: TBLA0C04630.
10) 3-Oxooctanoyl-[acp] => (3R)-3-Hydroxyoctanoyl-[acyl-carrier protein]. (3R)-3-Hydroxyoctanoyl-[acyl-carrier protein] + NADP+ <=> 3-Oxooctanoyl-[acp] + NADPH + H+ (R04536, EC 1.1.1.100, 2.3.1.86). Catalysed by 3-oxoacyl-[acyl-carrier protein] reductase: TBLA0G01850; fatty acid synthase subunit alpha, fungi type: TBLA0C02010.
11) (3R)-3-Hydroxyoctanoyl-[acyl-carrier protein] => trans-Oct-2-enoyl-[acp]. (3R)-3-Hydroxyoctanoyl-[acyl-carrier protein] <=> trans-Oct-2-enoyl-[acp] + H2O (R04537, EC 2.3.1.86, 4.2.1.-). Catalysed by fatty acid synthase subunit beta, fungi type: TBLA0I03120; 3-hydroxyacyl-thioester dehydratase, fungi type: TBLA0C03530.
12) trans-Oct-2-enoyl-[acp] => Octanoyl-[acp]. Octanoyl-[acp] + NADP+ <=> trans-Oct-2-enoyl-[acp] + NADPH + H+ (R04959, EC 2.3.1.86, 1.3.1.-). Catalysed by fatty acid synthase subunit beta, fungi type: TBLA0I03120; mitochondrial enoyl-[acyl-carrier protein] reductase / trans-2-enoyl-CoA reductase: TBLA0G02880.
13) Octanoyl-[acp] + Malonyl-[acyl-carrier protein] => 3-Oxodecanoyl-[acp]. Octanoyl-[acp] + Malonyl-[acyl-carrier protein] <=> 3-Oxodecanoyl-[acp] + CO2 + Acyl-carrier protein (R04960, EC 2.3.1.179, 2.3.1.86). Catalysed by fatty acid synthase subunit alpha, fungi type: TBLA0C02010; 3-oxoacyl-[acyl-carrier-protein] synthase II: TBLA0C04630.
14) 3-Oxodecanoyl-[acp] => (3R)-3-Hydroxydecanoyl-[acyl-carrier protein]. (3R)-3-Hydroxydecanoyl-[acyl-carrier protein] + NADP+ <=> 3-Oxodecanoyl-[acp] + NADPH (R04534, EC 1.1.1.100, 2.3.1.86). Catalysed by 3-oxoacyl-[acyl-carrier protein] reductase: TBLA0G01850; fatty acid synthase subunit alpha, fungi type: TBLA0C02010.
15) (3R)-3-Hydroxydecanoyl-[acyl-carrier protein] => trans-Dec-2-enoyl-[acp]. (3R)-3-Hydroxydecanoyl-[acyl-carrier protein] <=> trans-Dec-2-enoyl-[acp] + H2O (R04535, EC 2.3.1.86, 4.2.1.-). Catalysed by fatty acid synthase subunit beta, fungi type: TBLA0I03120; 3-hydroxyacyl-thioester dehydratase, fungi type: TBLA0C03530.
16) trans-Dec-2-enoyl-[acp] => Decanoyl-[acp]. Decanoyl-[acp] + NADP+ <=> trans-Dec-2-enoyl-[acp] + NADPH + H+ (R04962, EC 2.3.1.86, 1.3.1.-). Catalysed by fatty acid synthase subunit beta, fungi type: TBLA0I03120; mitochondrial enoyl-[acyl-carrier protein] reductase / trans-2-enoyl-CoA reductase: TBLA0G02880.
17) Decanoyl-[acp] + Malonyl-[acyl-carrier protein] => 3-Oxododecanoyl-[acp]. Decanoyl-[acp] + Malonyl-[acyl-carrier protein] <=> 3-Oxododecanoyl-[acp] + CO2 + Acyl-carrier protein (R04963, EC 2.3.1.179, 2.3.1.86). Catalysed by fatty acid synthase subunit alpha, fungi type: TBLA0C02010; 3-oxoacyl-[acyl-carrier-protein] synthase II: TBLA0C04630.
18) 3-Oxododecanoyl-[acp] => (3R)-3-Hydroxydodecanoyl-[acyl-carrier protein]. (3R)-3-Hydroxydodecanoyl-[acyl-carrier protein] + NADP+ <=> 3-Oxododecanoyl-[acp] + NADPH + H+ (R04964, EC 1.1.1.100, 2.3.1.86). Catalysed by 3-oxoacyl-[acyl-carrier protein] reductase: TBLA0G01850; fatty acid synthase subunit alpha, fungi type: TBLA0C02010.
19) (3R)-3-Hydroxydodecanoyl-[acyl-carrier protein] => trans-Dodec-2-enoyl-[acp]. (3R)-3-Hydroxydodecanoyl-[acyl-carrier protein] <=> trans-Dodec-2-enoyl-[acp] + H2O (R04965, EC 2.3.1.86, 4.2.1.-). Catalysed by fatty acid synthase subunit beta, fungi type: TBLA0I03120; 3-hydroxyacyl-thioester dehydratase, fungi type: TBLA0C03530.
20) trans-Dodec-2-enoyl-[acp] => Dodecanoyl-[acyl-carrier protein]. Dodecanoyl-[acyl-carrier protein] + NADP+ <=> trans-Dodec-2-enoyl-[acp] + NADPH + H+ (R04725, EC 2.3.1.86, 1.3.1.-). Catalysed by fatty acid synthase subunit beta, fungi type: TBLA0I03120; mitochondrial enoyl-[acyl-carrier protein] reductase / trans-2-enoyl-CoA reductase: TBLA0G02880.
21) Dodecanoyl-[acyl-carrier protein] + Malonyl-[acyl-carrier protein] => 3-Oxotetradecanoyl-[acp]. Dodecanoyl-[acyl-carrier protein] + Malonyl-[acyl-carrier protein] <=> 3-Oxotetradecanoyl-[acp] + CO2 + Acyl-carrier protein (R04726, EC 2.3.1.179, 2.3.1.86). Catalysed by fatty acid synthase subunit alpha, fungi type: TBLA0C02010; 3-oxoacyl-[acyl-carrier-protein] synthase II: TBLA0C04630.
22) 3-Oxotetradecanoyl-[acp] => (3R)-3-Hydroxytetradecanoyl-[acyl-carrier protein]. (3R)-3-Hydroxytetradecanoyl-[acyl-carrier protein] + NADP+ <=> 3-Oxotetradecanoyl-[acp] + NADPH + H+ (R04566, EC 1.1.1.100, 2.3.1.86). Catalysed by 3-oxoacyl-[acyl-carrier protein] reductase: TBLA0G01850; fatty acid synthase subunit alpha, fungi type: TBLA0C02010.
23) (3R)-3-Hydroxytetradecanoyl-[acyl-carrier protein] => trans-Tetradec-2-enoyl-[acp]. (3R)-3-Hydroxytetradecanoyl-[acyl-carrier protein] <=> trans-Tetradec-2-enoyl-[acp] + H2O (R04568, EC 2.3.1.86, 4.2.1.-). Catalysed by fatty acid synthase subunit beta, fungi type: TBLA0I03120; 3-hydroxyacyl-thioester dehydratase, fungi type: TBLA0C03530.
24) trans-Tetradec-2-enoyl-[acp] => Tetradecanoyl-[acp]. Tetradecanoyl-[acp] + NADP+ <=> trans-Tetradec-2-enoyl-[acp] + NADPH + H+ (R04967, EC 2.3.1.86, 1.3.1.-). Catalysed by fatty acid synthase subunit beta, fungi type: TBLA0I03120; mitochondrial enoyl-[acyl-carrier protein] reductase / trans-2-enoyl-CoA reductase: TBLA0G02880.
25) Tetradecanoyl-[acp] + Malonyl-[acyl-carrier protein] => 3-Oxohexadecanoyl-[acp]. Tetradecanoyl-[acp] + Malonyl-[acyl-carrier protein] <=> 3-Oxohexadecanoyl-[acp] + CO2 + Acyl-carrier protein (R04968, EC 2.3.1.179, 2.3.1.86). Catalysed by fatty acid synthase subunit alpha, fungi type: TBLA0C02010; 3-oxoacyl-[acyl-carrier-protein] synthase II: TBLA0C04630.
26) 3-Oxohexadecanoyl-[acp] => (3R)-3-Hydroxypalmitoyl-[acyl-carrier protein]. (3R)-3-Hydroxypalmitoyl-[acyl-carrier protein] + NADP+ <=> 3-Oxohexadecanoyl-[acp] + NADPH + H+ (R04543, EC 1.1.1.100, 2.3.1.86). Catalysed by 3-oxoacyl-[acyl-carrier protein] reductase: TBLA0G01850; fatty acid synthase subunit alpha, fungi type: TBLA0C02010.
27) (3R)-3-Hydroxypalmitoyl-[acyl-carrier protein] => trans-Hexadec-2-enoyl-[acp]. (3R)-3-Hydroxypalmitoyl-[acyl-carrier protein] <=> trans-Hexadec-2-enoyl-[acp] + H2O (R04544, EC 2.3.1.86, 4.2.1.-). Catalysed by fatty acid synthase subunit beta, fungi type: TBLA0I03120; 3-hydroxyacyl-thioester dehydratase, fungi type: TBLA0C03530.
28) trans-Hexadec-2-enoyl-[acp] => Hexadecanoyl-[acp]. Hexadecanoyl-[acp] + NADP+ <=> trans-Hexadec-2-enoyl-[acp] + NADPH + H+ (R04970, EC 2.3.1.86, 1.3.1.-). Catalysed by fatty acid synthase subunit beta, fungi type: TBLA0I03120; mitochondrial enoyl-[acyl-carrier protein] reductase / trans-2-enoyl-CoA reductase: TBLA0G02880.

Reaction sequence 2
1) Acetyl-CoA => Malonyl-CoA. ATP + Acetyl-CoA + HCO3- <=> ADP + Orthophosphate + Malonyl-CoA (R00742, EC 6.4.1.2). Catalysed by acetyl-CoA carboxylase / biotin carboxylase 1: TBLA0G01810 (TBLA_0G01810).
2) Malonyl-CoA => Malonyl-[acyl-carrier protein]. Malonyl-CoA + Acyl-carrier protein <=> CoA + Malonyl-[acyl-carrier protein] (R01626, EC 2.3.1.39, 2.3.1.86). Catalysed by [acyl-carrier-protein] S-malonyltransferase: TBLA0B04030 (TBLA_0B04030); fatty acid synthase subunit beta, fungi type: TBLA0I03120.
3) From the substrate of step 1: Acetyl-CoA => Acetyl-[acyl-carrier protein]. Acetyl-CoA + Acyl-carrier protein <=> CoA + Acetyl-[acyl-carrier protein] (R01624, EC 2.3.1.86). Catalysed by fatty acid synthase subunit beta, fungi type: TBLA0I03120.
4) Acetyl-[acyl-carrier protein] + Malonyl-[acyl-carrier protein] => Acetoacetyl-[acp]. Reaction R04355 (TBLA0C02010, TBLA0C04630), as in step 1 of reaction sequence 1.

Reaction sequence 3 (genes listed for only part of it)
1) Palmitoyl-CoA => trans-Hexadec-2-enoyl-CoA. Palmitoyl-CoA + FAD <=> trans-Hexadec-2-enoyl-CoA + FADH2 (R01279, EC 1.3.3.6). Catalysed by acyl-CoA oxidase: TBLA0I03240 (TBLA_0I03240).
2) trans-Hexadec-2-enoyl-CoA <=> (S)-3-Hydroxyhexadecanoyl-CoA. Reaction R04738. No gene is listed for this step.
3) (S)-3-Hydroxyhexadecanoyl-CoA <=> 3-Oxopalmitoyl-CoA. Reaction R04737. No gene is listed for this step.
4) 3-Oxopalmitoyl-CoA <=> Tetradecanoyl-CoA + Acetyl-CoA. Tetradecanoyl-CoA + Acetyl-CoA <=> CoA + 3-Oxopalmitoyl-CoA (R03991, EC 2.3.1.16). Catalysed by acetyl-CoA acyltransferase 1: TBLA0E01830 (TBLA_0E01830).
5) Tetradecanoyl-CoA => trans-Tetradec-2-enoyl-CoA. Tetradecanoyl-CoA + FAD <=> trans-Tetradec-2-enoyl-CoA + FADH2 (R03990, EC 1.3.3.6). Catalysed by acyl-CoA oxidase: TBLA0I03240.
6) trans-Tetradec-2-enoyl-CoA <=> (S)-3-Hydroxytetradecanoyl-CoA. Reaction R04740. No gene is listed for this step.
7) (S)-3-Hydroxytetradecanoyl-CoA <=> 3-Oxotetradecanoyl-CoA. Reaction R04739. No gene is listed for this step.
8) 3-Oxotetradecanoyl-CoA <=> Lauroyl-CoA + Acetyl-CoA. Lauroyl-CoA + Acetyl-CoA <=> CoA + 3-Oxotetradecanoyl-CoA (R03858, EC 2.3.1.16). Catalysed by acetyl-CoA acyltransferase 1: TBLA0E01830.
9) Lauroyl-CoA => 2-trans-Dodecenoyl-CoA. Lauroyl-CoA + FAD <=> 2-trans-Dodecenoyl-CoA + FADH2 (R03857, EC 1.3.3.6). Catalysed by acyl-CoA oxidase: TBLA0I03240.
10) 2-trans-Dodecenoyl-CoA <=> (S)-3-Hydroxydodecanoyl-CoA. Reaction R04170. No gene is listed for this step.
11) (S)-3-Hydroxydodecanoyl-CoA <=> 3-Oxododecanoyl-CoA. Reaction R04741. No gene is listed for this step.
12) 3-Oxododecanoyl-CoA <=> Decanoyl-CoA + Acetyl-CoA. Decanoyl-CoA + Acetyl-CoA <=> CoA + 3-Oxododecanoyl-CoA (R04742, EC 2.3.1.16). Catalysed by acetyl-CoA acyltransferase 1: TBLA0E01830.
13) Decanoyl-CoA => trans-Dec-2-enoyl-CoA. Decanoyl-CoA + FAD <=> trans-Dec-2-enoyl-CoA + FADH2 (R04754, EC 1.3.3.6). Catalysed by acyl-CoA oxidase: TBLA0I03240.
14) trans-Dec-2-enoyl-CoA <=> (S)-Hydroxydecanoyl-CoA. Reaction R04744. No gene is listed for this step.
15) (S)-Hydroxydecanoyl-CoA <=> 3-Oxodecanoyl-CoA. Reaction R04743. No gene is listed for this step.
16) 3-Oxodecanoyl-CoA <=> Octanoyl-CoA + Acetyl-CoA. Octanoyl-CoA + Acetyl-CoA <=> CoA + 3-Oxodecanoyl-CoA (R03778, EC 2.3.1.16). Catalysed by acetyl-CoA acyltransferase 1: TBLA0E01830.
17) Octanoyl-CoA => trans-Oct-2-enoyl-CoA. Octanoyl-CoA + FAD <=> trans-Oct-2-enoyl-CoA + FADH2 (R03777, EC 1.3.3.6). Catalysed by acyl-CoA oxidase: TBLA0I03240.
18) trans-Oct-2-enoyl-CoA <=> (S)-3-Hydroxyoctanoyl-CoA. Reaction R04746. No gene is listed for this step.
19) (S)-3-Hydroxyoctanoyl-CoA <=> 3-Oxooctanoyl-CoA. Reaction R04745. No gene is listed for this step.
20) 3-Oxooctanoyl-CoA <=> Hexanoyl-CoA + Acetyl-CoA. Hexanoyl-CoA + Acetyl-CoA <=> CoA + 3-Oxooctanoyl-CoA (R04747, EC 2.3.1.16). Catalysed by acetyl-CoA acyltransferase 1: TBLA0E01830.
21) Hexanoyl-CoA => trans-Hex-2-enoyl-CoA. Hexanoyl-CoA + FAD <=> trans-Hex-2-enoyl-CoA + FADH2 (R04751, EC 1.3.3.6). Catalysed by acyl-CoA oxidase: TBLA0I03240.
22) trans-Hex-2-enoyl-CoA <=> (S)-Hydroxyhexanoyl-CoA. Reaction R04749. No gene is listed for this step.
23) (S)-Hydroxyhexanoyl-CoA <=> 3-Oxohexanoyl-CoA. Reaction R04748. No gene is listed for this step.
24) 3-Oxohexanoyl-CoA <=> Butanoyl-CoA + Acetyl-CoA. Acetyl-CoA + Butanoyl-CoA <=> CoA + 3-Oxohexanoyl-CoA (R01177, EC 2.3.1.16, 2.3.1.9). Catalysed by acetyl-CoA C-acetyltransferase: TBLA0A01640 (TBLA_0A01640); acetyl-CoA acyltransferase 1: TBLA0E01830.
25) Butanoyl-CoA <=> Crotonoyl-CoA. Butanoyl-CoA + FAD <=> FADH2 + Crotonoyl-CoA (R01175, EC 1.3.3.6). Catalysed by acyl-CoA oxidase: TBLA0I03240.
26) Crotonoyl-CoA <=> (S)-3-Hydroxybutanoyl-CoA. Reaction R03026. No gene is listed for this step.
27) (S)-3-Hydroxybutanoyl-CoA <=> Acetoacetyl-CoA. Reaction R01975. No gene is listed for this step.
28) Acetoacetyl-CoA <=> Acetyl-CoA. 2 Acetyl-CoA <=> CoA + Acetoacetyl-CoA (R00238, EC 2.3.1.16, 2.3.1.9). Catalysed by acetyl-CoA C-acetyltransferase: TBLA0A01640; acetyl-CoA acyltransferase 1: TBLA0E01830.

Reaction sequence 4 (genes listed for only part of it)
1) (6Z,9Z,12Z,15Z,18Z,21Z)-Tetracosahexaenoyl-CoA => (2E,6Z,9Z,12Z,15Z,18Z,21Z)-Tetracosaheptaenoyl-CoA. (6Z,9Z,12Z,15Z,18Z,21Z)-Tetracosahexaenoyl-CoA + Oxygen <=> (2E,6Z,9Z,12Z,15Z,18Z,21Z)-Tetracosaheptaenoyl-CoA + Hydrogen peroxide (R07934, EC 1.3.3.6). Catalysed by acyl-CoA oxidase: TBLA0I03240.
2) (2E,6Z,9Z,12Z,15Z,18Z,21Z)-Tetracosaheptaenoyl-CoA => (3R,6Z,9Z,12Z,15Z,18Z,21Z)-3-Hydroxytetracosahexaenoyl-CoA. Reaction R07935. No gene is listed for this step.
3) (3R,6Z,9Z,12Z,15Z,18Z,21Z)-3-Hydroxytetracosahexaenoyl-CoA => (6Z,9Z,12Z,15Z,18Z,21Z)-3-Oxotetracosahexaenoyl-CoA. Reaction R07936. No gene is listed for this step.
4) (6Z,9Z,12Z,15Z,18Z,21Z)-3-Oxotetracosahexaenoyl-CoA => (4Z,7Z,10Z,13Z,16Z,19Z)-Docosahexaenoyl-CoA. (4Z,7Z,10Z,13Z,16Z,19Z)-Docosahexaenoyl-CoA + Acetyl-CoA <=> CoA + (6Z,9Z,12Z,15Z,18Z,21Z)-3-Oxotetracosahexaenoyl-CoA (R07937, EC 2.3.1.16). Catalysed by acetyl-CoA acyltransferase 1: TBLA0E01830.
5) New starting compound: (6Z,9Z,12Z,15Z,18Z)-Tetracosapentaenoyl-CoA => (2E,6Z,9Z,12Z,15Z,18Z)-Tetracosahexaenoyl-CoA. (6Z,9Z,12Z,15Z,18Z)-Tetracosapentaenoyl-CoA + Oxygen <=> (2E,6Z,9Z,12Z,15Z,18Z)-Tetracosahexaenoyl-CoA + Hydrogen peroxide (R07950, EC 1.3.3.6). Catalysed by acyl-CoA oxidase: TBLA0I03240.
6) (2E,6Z,9Z,12Z,15Z,18Z)-Tetracosahexaenoyl-CoA => (3R,6Z,9Z,12Z,15Z,18Z)-3-Hydroxytetracosapentaenoyl-CoA. Reaction R07951. No gene is listed for this step.
7) (3R,6Z,9Z,12Z,15Z,18Z)-3-Hydroxytetracosapentaenoyl-CoA => (6Z,9Z,12Z,15Z,18Z)-3-Oxotetracosapentaenoyl-CoA. Reaction R07952. No gene is listed for this step.
8) (6Z,9Z,12Z,15Z,18Z)-3-Oxotetracosapentaenoyl-CoA => (4Z,7Z,10Z,13Z,16Z)-Docosapentaenoyl-CoA. (4Z,7Z,10Z,13Z,16Z)-Docosapentaenoyl-CoA + Acetyl-CoA <=> CoA + (6Z,9Z,12Z,15Z,18Z)-3-Oxotetracosapentaenoyl-CoA (R07953, EC 2.3.1.16). Catalysed by acetyl-CoA acyltransferase 1: TBLA0E01830.

Further reactions
  trans-Hex-2-enoyl-CoA => Hexanoyl-CoA. trans-Hex-2-enoyl-CoA + NADPH + H+ <=> Hexanoyl-CoA + NADP+ (R06985, EC 1.3.1.38). Catalysed by mitochondrial enoyl-[acyl-carrier protein] reductase / trans-2-enoyl-CoA reductase: TBLA0G02880.
  trans-Oct-2-enoyl-CoA => Octanoyl-CoA. Octanoyl-CoA + NADP+ <=> trans-Oct-2-enoyl-CoA + NADPH + H+ (R03776, EC 1.3.1.38). Catalysed by mitochondrial enoyl-[acyl-carrier protein] reductase / trans-2-enoyl-CoA reductase: TBLA0G02880.
  trans-Dec-2-enoyl-CoA => Decanoyl-CoA. Decanoyl-CoA + NADP+ <=> trans-Dec-2-enoyl-CoA + NADPH + H+ (R04753, EC 1.3.1.38). Catalysed by mitochondrial enoyl-[acyl-carrier protein] reductase / trans-2-enoyl-CoA reductase: TBLA0G02880.
  2-trans-Dodecenoyl-CoA => Lauroyl-CoA. Lauroyl-CoA + NADP+ <=> 2-trans-Dodecenoyl-CoA + NADPH + H+ (R03856, EC 1.3.1.38). Catalysed by mitochondrial enoyl-[acyl-carrier protein] reductase / trans-2-enoyl-CoA reductase: TBLA0G02880.
  trans-Tetradec-2-enoyl-CoA => Tetradecanoyl-CoA. Tetradecanoyl-CoA + NADP+ <=> trans-Tetradec-2-enoyl-CoA + NADPH + H+ (R03989, EC 1.3.1.38). Catalysed by mitochondrial enoyl-[acyl-carrier protein] reductase / trans-2-enoyl-CoA reductase: TBLA0G02880.
  trans-Hexadec-2-enoyl-CoA => Palmitoyl-CoA. Palmitoyl-CoA + NADP+ <=> trans-Hexadec-2-enoyl-CoA + NADPH + H+ (R01278, EC 1.3.1.38). Catalysed by mitochondrial enoyl-[acyl-carrier protein] reductase / trans-2-enoyl-CoA reductase: TBLA0G02880.
  Hexadecanoic acid => Palmitoyl-CoA. ATP + Hexadecanoic acid + CoA <=> AMP + Palmitoyl-CoA + Diphosphate (R01280, EC 6.2.1.3). Catalysed by long-chain-fatty-acid---CoA ligase: TBLA0B02740 (TBLA_0B02740), TBLA0D00660 (TBLA_0D00660), TBLA0D04470 (TBLA_0D04470).
  Hexadecanoyl-[acp] => 3-Oxostearoyl-[acp]. Hexadecanoyl-[acp] + Malonyl-[acyl-carrier protein] <=> 3-Oxostearoyl-[acp] + Acyl-carrier protein + CO2 (R07762, EC 2.3.1.179, 2.3.1.199). Catalysed by 3-oxoacyl-[acyl-carrier-protein] synthase II: TBLA0C04630; fatty acid elongase 2: TBLA0J01230 (TBLA_0J01230); fatty acid elongase 3: TBLA0I02760 (TBLA_0I02760).
  3-Oxostearoyl-[acp] => (3R)-3-Hydroxyoctadecanoyl-[acyl-carrier protein]. 3-Oxostearoyl-[acp] + NADPH + H+ <=> (3R)-3-Hydroxyoctadecanoyl-[acyl-carrier protein] + NADP+ (R07763, EC 1.1.1.100). Catalysed by 3-oxoacyl-[acyl-carrier protein] reductase: TBLA0G01850.
  Hexadecanoyl-[acp] => Palmitoyl-CoA. Hexadecanoyl-[acp] + CoA <=> Palmitoyl-CoA + Acyl-carrier protein (R10700, EC 2.3.1.86). Catalysed by fatty acid synthase subunit beta, fungi type: TBLA0I03120.
  Palmitoyl-CoA => 3-Oxostearoyl-CoA. Malonyl-CoA + Palmitoyl-CoA <=> 3-Oxostearoyl-CoA + CoA + CO2 (R07758, EC 2.3.1.199). Catalysed by fatty acid elongase 2: TBLA0J01230; fatty acid elongase 3: TBLA0I02760.
  3-Oxostearoyl-CoA => 3-Hydroxyoctadecanoyl-CoA. 3-Oxostearoyl-CoA + NADPH + H+ <=> 3-Hydroxyoctadecanoyl-CoA + NADP+ (R07759, EC 1.1.1.330). Catalysed by 17beta-estradiol 17-dehydrogenase / very-long-chain 3-oxoacyl-CoA reductase: TBLA0H03430 (TBLA_0H03430).
  3-Hydroxyoctadecanoyl-CoA => (2E)-Octadecenoyl-CoA. 3-Hydroxyoctadecanoyl-CoA <=> (2E)-Octadecenoyl-CoA + H2O (R07760, EC 4.2.1.134). Catalysed by very-long-chain (3R)-3-hydroxyacyl-CoA dehydratase: TBLA0C02950 (TBLA_0C02950).
  (2E)-Octadecenoyl-CoA => Stearoyl-CoA. (2E)-Octadecenoyl-CoA + NADPH + H+ <=> Stearoyl-CoA + NADP+ (R07761, EC 1.3.1.93). Catalysed by very-long-chain enoyl-CoA reductase: TBLA0B01660 (TBLA_0B01660).
  Links Stearoyl-CoA and Oleoyl-CoA. Stearoyl-CoA + 2 Ferrocytochrome b5 + Oxygen + 2 H+ <=> Oleoyl-CoA + 2 Ferricytochrome b5 + 2 H2O (R02222, EC 1.14.19.1). Catalysed by stearoyl-CoA desaturase (Delta-9 desaturase): TBLA0C06220 (TBLA_0C06220).

This pathway is Fatty acid metabolism - Henningerozyma blattae.
KEGG pathway tbl01212
Class: Pathway map

Modules complete in this genome
  beta-Oxidation, acyl-CoA synthesis (M00086)
  Fatty acid elongation in endoplasmic reticulum (M00415)
  Fatty acid biosynthesis, initiation (M00082)
  Fatty acid biosynthesis, elongation (M00083)
  Fatty acid biosynthesis in mitochondria, fungi (M00874)
